A KEGG organism pathway
Organism: Leisingera sp. M523 (Prokaryotes > Bacteria > Alphaproteobacteria > Leisingera)
Projected from a reference pathway through KEGG orthologs, so not all of it need apply to this organism.

Reaction sequence 1 (genes listed for only part of it):
1. L-Glutamate => 4-Aminobutanoate. Reaction R00261. No gene is listed for this step.
2. 4-Aminobutanoate <=> Succinate semialdehyde. 4-Aminobutanoate + Pyruvate <=> Succinate semialdehyde + L-Alanine (R10178, EC 2.6.1.96). Catalysed by 4-aminobutyrate---pyruvate transaminase: K3557_11950.
3. Succinate semialdehyde => Succinate. Succinate semialdehyde + NAD+ + H2O <=> Succinate + NADH + H+ (R00713, EC 1.2.1.16). Catalysed by succinate-semialdehyde dehydrogenase / glutarate-semialdehyde dehydrogenase: K3557_01800, K3557_16195. Alternatively: Succinate semialdehyde + NADP+ + H2O <=> Succinate + NADPH + H+ (R00714, EC 1.2.1.16, 1.2.1.79). Catalysed by succinate-semialdehyde dehydrogenase / glutarate-semialdehyde dehydrogenase: K3557_01800, K3557_16195.

Reaction sequence 2 (genes listed for only part of it):
1. Acetyl-CoA <=> Acetoacetyl-CoA. 2 Acetyl-CoA <=> CoA + Acetoacetyl-CoA (R00238, EC 2.3.1.16, 2.3.1.9). Catalysed by acetyl-CoA C-acetyltransferase: K3557_10005, K3557_14425, K3557_17915, K3557_19750; acetyl-CoA acyltransferase: K3557_00410.
2. Acetoacetyl-CoA + Acetyl-CoA => (S)-3-Hydroxy-3-methylglutaryl-CoA. Reaction R01978. No gene is listed for this step.
3. (S)-3-Hydroxy-3-methylglutaryl-CoA => Acetoacetate + Acetyl-CoA. (S)-3-Hydroxy-3-methylglutaryl-CoA <=> Acetyl-CoA + Acetoacetate (R01360, EC 4.1.3.4). Catalysed by hydroxymethylglutaryl-CoA lyase: K3557_11440.
4. Acetoacetate <=> (R)-3-Hydroxybutanoate. (R)-3-Hydroxybutanoate + NAD+ <=> Acetoacetate + NADH + H+ (R01361, EC 1.1.1.30). Catalysed by 3-hydroxybutyrate dehydrogenase: K3557_08985.
5. From the product of step 3: Acetoacetate => Acetone. Reaction R01366. No gene is listed for this step.

Further reactions:
- Acetoacetate <=> Acetoacetyl-CoA. Succinyl-CoA + Acetoacetate <=> Succinate + Acetoacetyl-CoA (R00410, EC 2.8.3.5). Catalysed by 3-oxoacid CoA-transferase subunit A: K3557_03325; 3-oxoacid CoA-transferase subunit B: K3557_03320.
- Succinate <=> Fumarate. Quinone + Succinate <=> Hydroquinone + Fumarate (R02164, EC 1.3.5.1). Catalysed by succinate dehydrogenase flavoprotein subunit: sdhA (K3557_14205); succinate dehydrogenase iron-sulfur subunit: K3557_14195; succinate dehydrogenase cytochrome b subunit: sdhC (K3557_14215); succinate dehydrogenase membrane anchor subunit: sdhD (K3557_14210).
- (R)-Malate <=> Pyruvate. (R)-Malate + NAD+ <=> Pyruvate + CO2 + NADH + H+ (R00215, EC 1.1.1.83). Catalysed by tartrate dehydrogenase/decarboxylase / D-malate dehydrogenase: K3557_01805.
- Pyruvate => (S)-2-Acetolactate. (S)-2-Acetolactate + CO2 <=> 2 Pyruvate (R00226, EC 2.2.1.6). Catalysed by acetolactate synthase I/II/III large subunit: K3557_02245, K3557_09840, K3557_10740; acetolactate synthase I/III small subunit: ilvN (K3557_10745).
- Crotonoyl-CoA <=> (S)-3-Hydroxybutanoyl-CoA. (S)-3-Hydroxybutanoyl-CoA <=> Crotonoyl-CoA + H2O (R03026, EC 4.2.1.150, 4.2.1.17). Catalysed by short-chain-enoyl-CoA hydratase: K3557_17895; 3-hydroxyacyl-CoA dehydrogenase / enoyl-CoA hydratase / 3-hydroxybutyryl-CoA epimerase: K3557_10015.
- (S)-3-Hydroxybutanoyl-CoA <=> Acetoacetyl-CoA. (S)-3-Hydroxybutanoyl-CoA + NAD+ <=> Acetoacetyl-CoA + NADH + H+ (R01975, EC 1.1.1.35). Catalysed by 3-hydroxyacyl-CoA dehydrogenase / enoyl-CoA hydratase / 3-hydroxybutyryl-CoA epimerase: K3557_10015; 3-hydroxyacyl-CoA dehydrogenase: K3557_00405, K3557_13950.
- (S)-3-Hydroxybutanoyl-CoA <=> Acetoacetyl-CoA. (S)-3-Hydroxybutanoyl-CoA + NADP+ <=> Acetoacetyl-CoA + NADPH + H+ (R01976, EC 1.1.1.157). Catalysed by 3-hydroxybutyryl-CoA dehydrogenase: K3557_16915.
- (S)-3-Hydroxybutanoyl-CoA <=> (R)-3-Hydroxybutanoyl-CoA (R03276, EC 5.1.2.3). Catalysed by 3-hydroxyacyl-CoA dehydrogenase / enoyl-CoA hydratase / 3-hydroxybutyryl-CoA epimerase: K3557_10015.
- (R)-3-Hydroxybutanoyl-CoA <=> Acetoacetyl-CoA. (R)-3-Hydroxybutanoyl-CoA + NADP+ <=> Acetoacetyl-CoA + NADPH + H+ (R01977, EC 1.1.1.36). Catalysed by acetoacetyl-CoA reductase: phbB (K3557_14430).
- (R)-3-Hydroxybutanoyl-CoA <=> Crotonoyl-CoA. (R)-3-Hydroxybutanoyl-CoA <=> Crotonoyl-CoA + H2O (R03027, EC 4.2.1.55). Catalysed by 3-hydroxybutyryl-CoA dehydratase: K3557_04045.
- (R)-3-Hydroxybutanoyl-CoA <=> Poly-beta-hydroxybutyrate. n (R)-3-Hydroxybutanoyl-CoA <=> Poly-beta-hydroxybutyrate + n CoA (R04254, EC 2.3.1.304). Catalysed by poly[(R)-3-hydroxyalkanoate] polymerase subunit PhaC: phaC (K3557_05870).
- Poly-beta-hydroxybutyrate <=> (R)-3-((R)-3-Hydroxybutanoyloxy)butanoate. Poly-beta-hydroxybutyrate + H2O <=> Poly[(R)-3-hydroxybutanoate]x + (R)-3-((R)-3-Hydroxybutanoyloxy)butanoate (R05118, EC 3.1.1.75). Catalysed by poly(3-hydroxybutyrate) depolymerase: phaZ (K3557_05865).
- Maleic acid <=> Fumarate (R01087, EC 5.2.1.1). Catalysed by maleate isomerase: K3557_00795, eutA (K3557_02650), K3557_16375.

Name of this pathway: Butanoate metabolism - Leisingera sp. M523
KEGG pathway leim00650
Class: Metabolism > Carbohydrate metabolism
